One subsystem of Path2Models BMID000000141437, a genome-scale metabolic model of Arcobacter butzleri ED-1: 3 reactions and 1 gene.
The model assigns no subsystems; reactions are grouped by the KEGG pathway of their KEGG reaction, so a group may be only a fragment of its pathway. Arrows are two-way because the pipeline did not curate directions.

1. L-Valine:2-oxoglutarate aminotransferase, EC 2.6.1.42, 2.6.1.6
   3-methyl-2-oxobutanoate + L-glutamate <-> L-valine zwitterion + 2-oxoglutarate  (intracellular)
   Genes: ABED_0110

2. L-Isoleucine:2-oxoglutarate aminotransferase, EC 2.6.1.42, 2.6.1.67
   2-oxoglutarate + L-isoleucine zwitterion <-> (S)-3-methyl-2-oxovalerate + L-glutamate  (intracellular)
   Genes: ABED_0110

3. L-Leucine:2-oxoglutarate aminotransferase, EC 2.6.1.42, 2.6.1.6, 2.6.1.67
   4-methyl-2-oxopentanoate + L-glutamate <-> L-leucine zwitterion + 2-oxoglutarate  (intracellular)
   Genes: ABED_0110

Subsystem: Glucosinolate biosynthesis